Transport, ABC system in an organism or community that the file does not name
Subsystem of SRR9220364.asm1 (Gibbons-Lab/2021_microbiome_course_data), a genome-scale metabolic model of an organism or community that the file does not name. It holds 5 reactions and 11 genes.
The model file names no subsystems; reactions are grouped by the subsystem or pathway that their identifiers have in BiGG, VMH, KEGG or MetaCyc, so a group may be only a fragment of its pathway.

reaction | equation | compartment | EC | gene rule | PMID
4ABUTabcpp: GABA transport via ABC system  periplasm | 4-Aminobutanoate [periplasm] + ATP [cytosol] + H2O [cytosol] → 4-Aminobutanoate [cytosol] + ADP [cytosol] + H+ [cytosol] + Phosphate [cytosol] | several | - | k141_24_255 | -
ALAGLUabcpp: L Alaninylglutamate  LalaLglu  transport via ABC system  periplasm | L-alanine-L-glutamate [periplasm] + ATP [cytosol] + H2O [cytosol] → L-alanine-L-glutamate [cytosol] + ADP [cytosol] + H+ [cytosol] + Phosphate [cytosol] | several | - | (k141_21_121 and k141_21_89 and k141_24_140 and k141_9_14) or (k141_21_121 and k141_21_89 and k141_21_92 and k141_24_140 and k141_9_14) or (k141_21_121 and k141_21_89 and k141_24_140 and k141_28_43 and k141_9_14) | -
PACALtabcpp: Phenylacetaldehyde transport via ABC system  periplasm | ATP [cytosol] + H2O [cytosol] + Phenylacetaldehyde [periplasm] → ADP [cytosol] + H+ [cytosol] + Phenylacetaldehyde [cytosol] + Phosphate [cytosol] | several | - | k141_4_14 | -
PEAtabcpp: Phenyl ethylamine transport via ABC system  periplasm | ATP [cytosol] + H2O [cytosol] + Phenethylamine [periplasm] → ADP [cytosol] + H+ [cytosol] + Phenethylamine [cytosol] + Phosphate [cytosol] | several | - | k141_4_14 | -
UREAabcpp: Urea transport via ABC system (periplasm) | ATP [cytosol] + H2O [cytosol] + Urea [periplasm] → ADP [cytosol] + H+ [cytosol] + Phosphate [cytosol] + Urea [cytosol] | several | - | k141_26_28 and k141_26_29 and k141_26_31 | -